SRR9220459.asm1 (Gibbons-Lab/2021_microbiome_course_data): Transport, solvent extrusion
Organism: an organism or community that the file does not name
14 reactions and 2 genes.
The model file names no subsystems; reactions are grouped by the subsystem or pathway that their identifiers have in BiGG, VMH, KEGG or MetaCyc, so a group may be only a fragment of its pathway.

1. Ampicilin  transport out via proton antiport TtgABC system  periplasmexternal (APCt6)
   Ampicillin [periplasm] + H+ [periplasm] -> Ampicillin [extracellular space] + H+ [cytosol]
   Genes: k141_380_4

2. Chloramphenicol extrusion (CMt2ex)
   Chloramphenicol [cytosol] + H+ [periplasm] -> Chloramphenicol [extracellular space] + H+ [cytosol]
   Genes: k141_380_4

3. Chloramphenicol extrusion via ABC system (CMtexabc)
   ATP [cytosol] + Chloramphenicol [cytosol] + H2O [cytosol] -> ADP [cytosol] + Chloramphenicol [extracellular space] + H+ [cytosol] + Phosphate [cytosol]
   Genes: k141_29_3

4. Indole 3 acetic acid export  periplasm (IND3ACtpp)
   H+ [periplasm] + Indole 3 acetate [cytosol] -> H+ [cytosol] + Indole 3 acetate [periplasm]

5. Indole transport out via proton antiport  cytosolexternal (INDOLEt5)
   H+ [periplasm] + Indole [cytosol] -> H+ [cytosol] + Indole [extracellular space]
   Genes: k141_380_4

6. Indole transport out via proton antiport  periplasmexternal (INDOLEt6)
   H+ [periplasm] + Indole [periplasm] -> H+ [cytosol] + Indole [extracellular space]
   Genes: k141_380_4

7. M xylene  transport out via proton antiport  cytosolexternal (MXYLt5)
   H+ [periplasm] + M-Xylene [cytosol] -> H+ [cytosol] + M-Xylene [extracellular space]
   Genes: k141_380_4

8. M xylene transport out via proton antiport  periplasmexternal (MXYLt6)
   H+ [periplasm] + M-Xylene [periplasm] -> H+ [cytosol] + M-Xylene [extracellular space]
   Genes: k141_380_4

9. Phenylethanol extrusiont via ABC system (PEALtabc)
   ATP [cytosol] + H2O [cytosol] + Phenylethyl alcohol [cytosol] -> ADP [cytosol] + H+ [cytosol] + Phenylethyl alcohol [extracellular space] + Phosphate [cytosol]
   Genes: k141_29_3

10. P xylene  transport out via proton antiport  cytosolexternal (PXYLt5)
   H+ [periplasm] + P-methyltoluene [cytosol] -> H+ [cytosol] + P-methyltoluene [extracellular space]
   Genes: k141_380_4

11. P xylene transport out via proton antiport  periplasmexternal (PXYLt6)
   H+ [periplasm] + P-methyltoluene [periplasm] -> H+ [cytosol] + P-methyltoluene [extracellular space]
   Genes: k141_380_4

12. Toluene  transport out via proton antiport  cytosolexternal (TOLt5)
   H+ [periplasm] + Toluene [cytosol] -> H+ [cytosol] + Toluene [extracellular space]
   Genes: k141_380_4

13. Toluene transport out via proton antiport  periplasmexternal (TOLt6)
   H+ [periplasm] + Toluene [periplasm] -> H+ [cytosol] + Toluene [extracellular space]
   Genes: k141_380_4

14. Tetracycline transport via TtgABC  system (TTRCYCt5)
   H+ [periplasm] + Tetracycline [cytosol] -> H+ [cytosol] + Tetracycline [extracellular space]
   Genes: k141_380_4